Cardiolipin Biosynthesis CL(13:0/14:0/22:0/23:0) (SMP0303654)

Organism: Mus musculus
Category: Metabolite Pathway / Metabolic

Summary
Cardiolipin (CL) is an important component of the inner mitochondrial membrane where it constitutes about 20% of the total lipid composition. It is essential for the optimal function of numerous enzymes that are involved in mitochondrial energy metabolism (Wikipedia). Cardiolipin biosynthesis occurs mainly in the mitochondria, but there also exists an alternative synthesis route for CDP-diacylglycerol that takes place in the endoplasmic reticulum. This second route may supplement this pathway. All membrane-localized enzymes are coloured dark green in the image. First, dihydroxyacetone phosphate (or glycerone phosphate) from glycolysis is used by the cytosolic enzyme glycerol-3-phosphate dehydrogenase [NAD(+)] to synthesize sn-glycerol 3-phosphate. Second, the mitochondrial outer membrane enzyme glycerol-3-phosphate acyltransferase esterifies an acyl-group to the sn-1 position of sn-glycerol 3-phosphate to form 1-acyl-sn-glycerol 3-phosphate (lysophosphatidic acid or LPA). Third, the enzyme 1-acyl-sn-glycerol-3-phosphate acyltransferase converts LPA into phosphatidic acid (PA or 1,2-diacyl-sn-glycerol 3-phosphate) by esterifying an acyl-group to the sn-2 position of the glycerol backbone. PA is then transferred to the inner mitochondrial membrane to continue cardiolipin synthesis. Fourth, magnesium-dependent phosphatidate cytidylyltransferase catalyzes the conversion of PA into CDP-diacylglycerol. Fifth, CDP-diacylglycerol--glycerol-3-phosphate 3-phosphatidyltransferase synthesizes phosphatidylglycerophosphate (PGP). Sixth, phosphatidylglycerophosphatase and protein-tyrosine phosphatase dephosphorylates PGP to form phosphatidylglycerol (PG). Last, cardiolipin synthase catalyzes the synthesis of cardiolipin by transferring a phosphatidyl group from a second CDP-diacylglycerol to PG. It requires a divalent metal cation cofactor.

References
PMID 3027100, PMID 3755721, PMID 3015943, PMID 1721057, PMID 16682971, PMID 16141072